Geobacter sulfurreducens KN400 (jmcamza/biotech-strains-gems): Glycine and Serine Metabolism
Organism: Geobacter sulfurreducens KN400
9 reactions and 6 genes.
The model file names no subsystems; reactions are grouped by the subsystem or pathway that their identifiers have in BiGG, VMH, KEGG or MetaCyc, so a group may be only a fragment of its pathway.

reaction | equation | compartment | EC | gene rule | PMID
DSERDHr: D-serine dehydrogenase | NADP+ + D-Serine <-> 2-Aminomalonate semialdehyde + H+ + NADPH | cytosol | - | WP_010940872.1 | -
LSERDHr: L-serine dehydrogenase | NADP+ + L-Serine <-> 2-Aminomalonate semialdehyde + H+ + NADPH | cytosol | 1.1.1.276 | WP_010940872.1 or WP_014552098.1 | -
GLYCK2: Glycerate kinase | ATP + (R)-Glycerate -> D-Glycerate 2-phosphate + ADP + H+ | cytosol | 2.7.1.31 | - | -
PGCD: Phosphoglycerate dehydrogenase | 3-Phospho-D-glycerate + NAD+ -> 3-Phosphohydroxypyruvate + H+ + NADH | cytosol | 1.1.1.95 | WP_010941855.1 | -
PSERT: Phosphoserine transaminase | 3-Phosphohydroxypyruvate + L-Glutamate -> 2-Oxoglutarate + O-Phospho-L-serine | cytosol | 2.6.1.52 | - | -
PSP_L: Phosphoserine phosphatase (L-serine) | H2O + O-Phospho-L-serine -> Phosphate + L-Serine | cytosol | 3.1.3.3 | WP_010942337.1 | -
GHMT2r: Glycine hydroxymethyltransferase, reversible | L-Serine + 5,6,7,8-Tetrahydrofolate <-> Glycine + H2O + 5,10-Methylenetetrahydrofolate | cytosol | 2.1.2.1 | WP_010942252.1 | -
SERD_L: L-serine deaminase | L-Serine -> Ammonium + Pyruvate | cytosol | 4.3.1.19 | WP_010941154.1 | -
THRD: L-threonine dehydrogenase | NAD+ + L-Threonine -> L-2-Amino-3-oxobutanoate + H+ + NADH | cytosol | 1.1.1.103 | - | -

Genes: WP_010940872.1, WP_010942252.1, WP_014552098.1, WP_010941855.1, WP_010942337.1, WP_010941154.1